Synthesis and degradation of ketone bodies in Noviherbaspirillum massiliense JC206
Subsystem of 1095769.4 (emmamglass/ProbioticsAndWomensHealth), a genome-scale metabolic model of Noviherbaspirillum massiliense JC206. It holds 3 reactions and 5 genes.
The model file names no subsystems; reactions are grouped by the subsystem or pathway that their identifiers have in BiGG, VMH, KEGG or MetaCyc, so a group may be only a fragment of its pathway.
The model names genes by KEGG entries, such as fha:CDV26_10570. These are probably homologs, not this organism's own genes.

1. 3-Hydroxybutanoate:Nad+ Oxidoreductase, Glyoxysome (rxn34633_c), EC 1.1.1.30
   (R)-3-Hydroxybutanoate + NAD <-> NADH + H+ + Acetoacetate  (cytosol)
   Genes: fha:CDV26_10570 or nok:FAY22_09885

2. Succinyl-Coa:Acetoacetate Coa-Transferase (rxn00290_c), EC 2.8.3.5
   Acetoacetate + Succinyl-CoA <-> Acetoacetyl-CoA + Succinate  (cytosol)
   Genes: nok:FAY22_09900 or nok:FAY22_09895

3. Hydroxymethylglutaryl Coenzyme A Lyase (rxn27937_c), EC 4.1.3.4
   HMG-CoA -> Acetyl-CoA + Acetoacetate  (cytosol)
   Genes: nok:FAY22_19785